2-Oxocarboxylic acid metabolism - Methanobacterium sp. ERen5
KEGG pathway meer01210
Organism: Methanobacterium sp. ERen5 (Prokaryotes > Archaea > Methanobacteriota > Methanobacterium)
Projected from a reference pathway through KEGG orthologs, so not all of it need apply to this organism.
Class: Pathway map

2-Oxocarboxylic acids, also called 2-oxo acids and alpha-keto acids, are the most elementary set of metabolites that includes pyruvate (2-oxopropanoate), 2-oxobutanoate, oxaloacetate (2-oxosuccinate) and 2-oxoglutarate. This diagram illustrates the architecture of chain extension and modification reaction modules for 2-oxocarboxylic acids. The chain extension module RM001 is a tricarboxylic pathway where acetyl-CoA derived carbon is used to extend the chain length by one. The chain modification modules RM002 (including RM032) and RM033, together with a reductive amination step (RC00006 or RC00036), generate basic and branched-chain amino acids, respectively. The modification module RM030 is used in the biosynthesis of glucosinolates, a class of plant secondary metabolites, for conversion to oxime followed by addition of thio-glucose moiety. Furthermore, the chain extension from 2-oxoadipate to 2-oxosuberate is followed by coenzyme B biosynthesis in methonogenic archaea.

## 2-Oxocarboxylic acid chain extension, 2-oxoglutarate => 2-oxoadipate => 2-oxopimelate => 2-oxosuberate (module M00608, complete in this genome)
1) 2-Oxoglutarate + Acetyl-CoA => (R)-2-Hydroxybutane-1,2,4-tricarboxylate. Acetyl-CoA + H2O + 2-Oxoglutarate <=> (R)-2-Hydroxybutane-1,2,4-tricarboxylate + CoA (R00271, EC 2.3.3.14). Catalysed by methanogen homocitrate synthase: NKF70_09710.
2) (R)-2-Hydroxybutane-1,2,4-tricarboxylate => (Z)-But-1-ene-1,2,4-tricarboxylate. (R)-2-Hydroxybutane-1,2,4-tricarboxylate <=> (Z)-But-1-ene-1,2,4-tricarboxylate + H2O (R03444, EC 4.2.1.114). Catalysed by methanogen homoaconitase large subunit: hacA (NKF70_09715); methanogen homoaconitase small subunit: hacB (NKF70_10465).
3) (Z)-But-1-ene-1,2,4-tricarboxylate => Homoisocitrate. Homoisocitrate <=> (Z)-But-1-ene-1,2,4-tricarboxylate + H2O (R04371, EC 4.2.1.114). Catalysed by methanogen homoaconitase large subunit: hacA; methanogen homoaconitase small subunit: hacB.
* Alternative to steps 2-3: (R)-2-Hydroxybutane-1,2,4-tricarboxylate <=> Homoisocitrate (R09720, EC 4.2.1.114). Catalysed by methanogen homoaconitase large subunit: hacA; methanogen homoaconitase small subunit: hacB.
4) Homoisocitrate => 2-Oxoadipate. Homoisocitrate + NAD+ <=> 2-Oxoadipate + CO2 + NADH + H+ (R01934, EC 1.1.1.87). Catalysed by methanogen homoisocitrate dehydrogenase: aksF (NKF70_03785).
5) 2-Oxoadipate + Acetyl-CoA => (R)-(Homo)2-citrate. 2-Oxoadipate + Acetyl-CoA + H2O <=> (R)-(Homo)2-citrate + CoA (R08331, EC 2.3.3.-). Catalysed by methanogen homocitrate synthase: NKF70_09710.
6) (R)-(Homo)2-citrate => cis-(Homo)2-aconitate. (R)-(Homo)2-citrate <=> cis-(Homo)2-aconitate + H2O (R10392, EC 4.2.1.114). Catalysed by methanogen homoaconitase large subunit: hacA; methanogen homoaconitase small subunit: hacB.
7) cis-(Homo)2-aconitate => (-)-threo-Iso(homo)2-citrate. cis-(Homo)2-aconitate + H2O <=> (-)-threo-Iso(homo)2-citrate (R10393, EC 4.2.1.114). Catalysed by methanogen homoaconitase large subunit: hacA; methanogen homoaconitase small subunit: hacB.
* Alternative to steps 6-7: (R)-(Homo)2-citrate <=> (-)-threo-Iso(homo)2-citrate (R10391, EC 4.2.1.114). Catalysed by methanogen homoaconitase large subunit: hacA; methanogen homoaconitase small subunit: hacB.
8) (-)-threo-Iso(homo)2-citrate => 2-Oxopimelate. (-)-threo-Iso(homo)2-citrate + NAD+ <=> 2-Oxopimelate + CO2 + NADH + H+ (R08214, EC 1.1.1.-). Catalysed by methanogen homoisocitrate dehydrogenase: aksF.
9) 2-Oxopimelate + Acetyl-CoA => (R)-(Homo)3-citrate. 2-Oxopimelate + Acetyl-CoA + H2O <=> (R)-(Homo)3-citrate + CoA (R08332, EC 2.3.3.-). Catalysed by methanogen homocitrate synthase: NKF70_09710.
10) (R)-(Homo)3-citrate => cis-(Homo)3-aconitate. (R)-(Homo)3-citrate <=> cis-(Homo)3-aconitate + H2O (R10395, EC 4.2.1.114). Catalysed by methanogen homoaconitase large subunit: hacA; methanogen homoaconitase small subunit: hacB.
11) cis-(Homo)3-aconitate => (-)-threo-Iso(homo)3-citrate. cis-(Homo)3-aconitate + H2O <=> (-)-threo-Iso(homo)3-citrate (R10396, EC 4.2.1.114). Catalysed by methanogen homoaconitase large subunit: hacA; methanogen homoaconitase small subunit: hacB.
* Alternative to steps 10-11: (R)-(Homo)3-citrate <=> (-)-threo-Iso(homo)3-citrate (R10394, EC 4.2.1.114). Catalysed by methanogen homoaconitase large subunit: hacA; methanogen homoaconitase small subunit: hacB.
12) (-)-threo-Iso(homo)3-citrate => 2-Oxosuberate. (-)-threo-Iso(homo)3-citrate + NAD+ <=> 2-Oxosuberate + CO2 + NADH + H+ (R08215, EC 1.1.1.-). Catalysed by methanogen homoisocitrate dehydrogenase: aksF.

## Valine/isoleucine biosynthesis, pyruvate => valine / 2-oxobutanoate => isoleucine (module M00019, complete in this genome)
1) Pyruvate => (S)-2-Acetolactate. (S)-2-Acetolactate + CO2 <=> 2 Pyruvate (R00226, EC 2.2.1.6). Catalysed by acetolactate synthase I/II/III large subunit: NKF70_03860; acetolactate synthase I/III small subunit: ilvN (NKF70_06595).
2) (S)-2-Acetolactate <=> 3-Hydroxy-3-methyl-2-oxobutanoic acid (R05071, EC 1.1.1.86). Catalysed by ketol-acid reductoisomerase: ilvC (NKF70_06590).
3) 3-Hydroxy-3-methyl-2-oxobutanoic acid => (R)-2,3-Dihydroxy-3-methylbutanoate. (R)-2,3-Dihydroxy-3-methylbutanoate + NADP+ <=> 3-Hydroxy-3-methyl-2-oxobutanoic acid + NADPH + H+ (R04440, EC 1.1.1.86). Catalysed by ketol-acid reductoisomerase: ilvC.
* Alternative to steps 2-3: (S)-2-Acetolactate => (R)-2,3-Dihydroxy-3-methylbutanoate. (R)-2,3-Dihydroxy-3-methylbutanoate + NADP+ <=> (S)-2-Acetolactate + NADPH + H+ (R04439, EC 1.1.1.86). Catalysed by ketol-acid reductoisomerase: ilvC.
4) (R)-2,3-Dihydroxy-3-methylbutanoate => 3-Methyl-2-oxobutanoic acid. (R)-2,3-Dihydroxy-3-methylbutanoate <=> 3-Methyl-2-oxobutanoic acid + H2O (R04441, EC 4.2.1.9). Catalysed by dihydroxy-acid dehydratase: ilvD (NKF70_06625).
5) 3-Methyl-2-oxobutanoic acid <=> L-Valine. L-Valine + 2-Oxoglutarate <=> 3-Methyl-2-oxobutanoic acid + L-Glutamate (R01214, EC 2.6.1.42). Catalysed by branched-chain amino acid aminotransferase: NKF70_06560.
6) New starting compound: 2-Oxobutanoate => (S)-2-Aceto-2-hydroxybutanoate. Pyruvate + 2-Oxobutanoate <=> (S)-2-Aceto-2-hydroxybutanoate + CO2 (R08648, EC 2.2.1.6). Catalysed by acetolactate synthase I/II/III large subunit: NKF70_03860; acetolactate synthase I/III small subunit: ilvN.
7) (S)-2-Aceto-2-hydroxybutanoate <=> (R)-3-Hydroxy-3-methyl-2-oxopentanoate (R05069, EC 1.1.1.86). Catalysed by ketol-acid reductoisomerase: ilvC.
8) (R)-3-Hydroxy-3-methyl-2-oxopentanoate => (R)-2,3-Dihydroxy-3-methylpentanoate. (R)-2,3-Dihydroxy-3-methylpentanoate + NADP+ <=> (R)-3-Hydroxy-3-methyl-2-oxopentanoate + NADPH + H+ (R05068, EC 1.1.1.86). Catalysed by ketol-acid reductoisomerase: ilvC.
9) (R)-2,3-Dihydroxy-3-methylpentanoate => (S)-3-Methyl-2-oxopentanoic acid. (R)-2,3-Dihydroxy-3-methylpentanoate <=> (S)-3-Methyl-2-oxopentanoic acid + H2O (R05070, EC 4.2.1.9). Catalysed by dihydroxy-acid dehydratase: ilvD.
10) (S)-3-Methyl-2-oxopentanoic acid <=> L-Isoleucine. L-Isoleucine + 2-Oxoglutarate <=> (S)-3-Methyl-2-oxopentanoic acid + L-Glutamate (R02199, EC 2.6.1.42). Catalysed by branched-chain amino acid aminotransferase: NKF70_06560.

## Isoleucine biosynthesis, pyruvate => 2-oxobutanoate (module M00535, complete in this genome)
1) Pyruvate => (R)-2-Methylmalate. Acetyl-CoA + Pyruvate + H2O <=> (R)-2-Methylmalate + CoA (R07399, EC 2.3.3.21). Catalysed by (R)-citramalate synthase: NKF70_08090.
2) (R)-2-Methylmalate => 2-Methylmaleate. (R)-2-Methylmalate <=> 2-Methylmaleate + H2O (R03896, EC 4.2.1.35). Catalysed by 3-isopropylmalate/(R)-2-methylmalate dehydratase large subunit: hacA (NKF70_06215); 3-isopropylmalate/(R)-2-methylmalate dehydratase small subunit: NKF70_06210.
3) 2-Methylmaleate => D-erythro-3-Methylmalate. 2-Methylmaleate + H2O <=> D-erythro-3-Methylmalate (R03898, EC 4.2.1.35). Catalysed by 3-isopropylmalate/(R)-2-methylmalate dehydratase large subunit: hacA; 3-isopropylmalate/(R)-2-methylmalate dehydratase small subunit: NKF70_06210.
4) D-erythro-3-Methylmalate => 2-Oxobutanoate. 2-Oxobutanoate + CO2 + NADH + H+ <=> D-erythro-3-Methylmalate + NAD+ (R00994, EC 1.1.1.85). Catalysed by 3-isopropylmalate dehydrogenase: NKF70_06205.

## Leucine biosynthesis, 2-oxoisovalerate => 2-oxoisocaproate (module M00432, complete in this genome)
1) 3-Methyl-2-oxobutanoic acid + Acetyl-CoA => alpha-Isopropylmalate. alpha-Isopropylmalate + CoA <=> Acetyl-CoA + 3-Methyl-2-oxobutanoic acid + H2O (R01213, EC 2.3.3.13). Catalysed by 2-isopropylmalate synthase: NKF70_06835.
2) alpha-Isopropylmalate => (2R,3S)-3-Isopropylmalate. alpha-Isopropylmalate <=> 2-Isopropylmaleate + H2O (R03968, EC 4.2.1.33). Catalysed by 3-isopropylmalate/(R)-2-methylmalate dehydratase large subunit: hacA; 3-isopropylmalate/(R)-2-methylmalate dehydratase small subunit: NKF70_06210. Then: (2R,3S)-3-Isopropylmalate <=> 2-Isopropylmaleate + H2O (R04001, EC 4.2.1.33). Catalysed by 3-isopropylmalate/(R)-2-methylmalate dehydratase large subunit: hacA; 3-isopropylmalate/(R)-2-methylmalate dehydratase small subunit: NKF70_06210.
3) (2R,3S)-3-Isopropylmalate => 4-Methyl-2-oxopentanoate. (2R,3S)-3-Isopropylmalate + NAD+ <=> (2S)-2-Isopropyl-3-oxosuccinate + NADH + H+ (R04426, EC 1.1.1.85). Catalysed by 3-isopropylmalate dehydrogenase: NKF70_06205. Then: 4-Methyl-2-oxopentanoate + CO2 <=> (2S)-2-Isopropyl-3-oxosuccinate (R01652). Non-enzymatic.

## Ornithine biosynthesis, glutamate => ornithine (module M00028, partly present)
1) L-Glutamate => N-Acetyl-L-glutamate. Reaction R00259. No gene is listed for this step.
2) N-Acetyl-L-glutamate => N-Acetyl-L-glutamate 5-phosphate. ATP + N-Acetyl-L-glutamate <=> ADP + N-Acetyl-L-glutamate 5-phosphate (R02649, EC 2.7.2.8). Catalysed by acetylglutamate kinase: argB (NKF70_01655).
3) N-Acetyl-L-glutamate 5-phosphate => N-Acetyl-L-glutamate 5-semialdehyde. N-Acetyl-L-glutamate 5-semialdehyde + Orthophosphate + NADP+ <=> N-Acetyl-L-glutamate 5-phosphate + NADPH + H+ (R03443, EC 1.2.1.38). Catalysed by N-acetyl-gamma-glutamyl-phosphate reductase: argC (NKF70_01665).
4) N-Acetyl-L-glutamate 5-semialdehyde => N-Acetylornithine. N-Acetylornithine + 2-Oxoglutarate <=> N-Acetyl-L-glutamate 5-semialdehyde + L-Glutamate (R02283, EC 2.6.1.11). Catalysed by acetylornithine/N-succinyldiaminopimelate aminotransferase: NKF70_06435.
5) N-Acetylornithine => L-Ornithine. Reaction R00669 or R02282. No gene is listed for this step.

## Further reactions
* 4-Phospho-L-aspartate => L-Aspartate 4-semialdehyde. L-Aspartate 4-semialdehyde + Orthophosphate + NADP+ <=> 4-Phospho-L-aspartate + NADPH + H+ (R02291, EC 1.2.1.11). Catalysed by aspartate-semialdehyde dehydrogenase: asd (NKF70_10670).
* Links 2-Oxoglutarate + L-Phenylalanine and L-Glutamate + Phenylpyruvate. L-Phenylalanine + 2-Oxoglutarate <=> Phenylpyruvate + L-Glutamate (R00694, EC 2.6.1.1). Catalysed by aspartate aminotransferase: NKF70_03085.
* Links 2-Oxoglutarate + L-Tyrosine and L-Glutamate + 3-(4-Hydroxyphenyl)pyruvate. L-Tyrosine + 2-Oxoglutarate <=> 3-(4-Hydroxyphenyl)pyruvate + L-Glutamate (R00734, EC 2.6.1.1). Catalysed by aspartate aminotransferase: NKF70_03085.
* 2-Oxoglutarate => Succinyl-CoA. 2 Reduced ferredoxin + Succinyl-CoA + CO2 + 2 H+ <=> 2 Oxidized ferredoxin + 2-Oxoglutarate + CoA (R01197, EC 1.2.7.11, 1.2.7.3). Catalysed by 2-oxoglutarate/2-oxoacid ferredoxin oxidoreductase subunit alpha: NKF70_07610, NKF70_07830, NKF70_13220; 2-oxoglutarate/2-oxoacid ferredoxin oxidoreductase subunit beta: NKF70_07615, NKF70_07835, NKF70_13215; 2-oxoglutarate ferredoxin oxidoreductase subunit delta: NKF70_07825; 2-oxoglutarate ferredoxin oxidoreductase subunit gamma: NKF70_07840.
* 2-Oxoglutarate => Succinyl-CoA. 2-Oxoglutarate + CoA + NAD+ <=> Succinyl-CoA + CO2 + NADH + H+ (R08549, EC 1.2.1.105). Catalysed by dihydrolipoyl dehydrogenase: NKF70_09835.
* Homoisocitrate => Oxaloglutarate. Homoisocitrate + NAD+ <=> Oxaloglutarate + NADH + H+ (R04862, EC 1.1.1.87). Catalysed by methanogen homoisocitrate dehydrogenase: aksF.
* Oxaloglutarate => 2-Oxoadipate. Oxaloglutarate <=> 2-Oxoadipate + CO2 (R01936, EC 1.1.1.87). Catalysed by methanogen homoisocitrate dehydrogenase: aksF.
* 2-Oxoadipate => Glutaryl-CoA. 2-Oxoadipate + CoA + NAD+ <=> Glutaryl-CoA + CO2 + NADH + H+ (R01933, EC 1.2.1.-). Catalysed by dihydrolipoyl dehydrogenase: NKF70_09835.
* 2-Oxoadipate <=> L-2-Aminoadipate. L-2-Aminoadipate + 2-Oxoglutarate <=> 2-Oxoadipate + L-Glutamate (R01939, EC 2.6.1.39). Catalysed by 2-aminoadipate transaminase: NKF70_03100.
* Pyruvate => Acetyl-CoA. Pyruvate + CoA + NAD+ <=> Acetyl-CoA + CO2 + NADH + H+ (R00209, EC 1.2.1.104). Catalysed by dihydrolipoyl dehydrogenase: NKF70_09835.
* Pyruvate => Acetyl-CoA. 2 Reduced ferredoxin + Acetyl-CoA + CO2 + 2 H+ <=> 2 Oxidized ferredoxin + Pyruvate + CoA (R01196, EC 1.2.7.1, 1.2.7.11). Catalysed by pyruvate ferredoxin oxidoreductase alpha subunit: porA (NKF70_04500); pyruvate ferredoxin oxidoreductase beta subunit: porB (NKF70_04505); pyruvate ferredoxin oxidoreductase delta subunit: porD (NKF70_04495); pyruvate ferredoxin oxidoreductase gamma subunit: porC (NKF70_04490); 2-oxoglutarate/2-oxoacid ferredoxin oxidoreductase subunit alpha: NKF70_07610, NKF70_07830, NKF70_13220; 2-oxoglutarate/2-oxoacid ferredoxin oxidoreductase subunit beta: NKF70_07615, NKF70_07835, NKF70_13215.
* 3-Methyl-2-oxobutanoic acid => 2-Methylpropanoyl-CoA. 3-Methyl-2-oxobutanoic acid + CoA + NAD+ <=> 2-Methylpropanoyl-CoA + CO2 + NADH + H+ (R01210, EC 1.2.1.25). Catalysed by dihydrolipoyl dehydrogenase: NKF70_09835.
* 3-Methyl-2-oxobutanoic acid => 2-Methylpropanoyl-CoA. 3-Methyl-2-oxobutanoic acid + CoA + 2 Oxidized ferredoxin <=> 2-Methylpropanoyl-CoA + CO2 + 2 Reduced ferredoxin + H+ (R07160, EC 1.2.7.7). Catalysed by 2-oxoisovalerate ferredoxin oxidoreductase beta subunit: NKF70_07605; 2-oxoisovalerate ferredoxin oxidoreductase delta subunit: NKF70_07595.
* 2-Oxobutanoate => Propanoyl-CoA. 2 Oxidized ferredoxin + 2-Oxobutanoate + CoA <=> 2 Reduced ferredoxin + Propanoyl-CoA + CO2 + 2 H+ (R01199, EC 1.2.7.1). Catalysed by pyruvate ferredoxin oxidoreductase alpha subunit: porA; pyruvate ferredoxin oxidoreductase beta subunit: porB; pyruvate ferredoxin oxidoreductase delta subunit: porD; pyruvate ferredoxin oxidoreductase gamma subunit: porC.
* 2-Oxobutanoate <=> (S)-2-Aminobutanoate. (S)-2-Aminobutanoate + 2-Oxoglutarate <=> 2-Oxobutanoate + L-Glutamate (R10991, EC 2.6.1.42). Catalysed by branched-chain amino acid aminotransferase: NKF70_06560.
* (S)-3-Methyl-2-oxopentanoic acid => (S)-2-Methylbutanoyl-CoA. (S)-3-Methyl-2-oxopentanoic acid + CoA + NAD+ <=> (S)-2-Methylbutanoyl-CoA + CO2 + NADH + H+ (R03171, EC 1.2.1.25). Catalysed by dihydrolipoyl dehydrogenase: NKF70_09835.
* (S)-3-Methyl-2-oxopentanoic acid => (S)-2-Methylbutanoyl-CoA. (S)-3-Methyl-2-oxopentanoic acid + CoA + 2 Oxidized ferredoxin <=> (S)-2-Methylbutanoyl-CoA + CO2 + 2 Reduced ferredoxin + H+ (R08567, EC 1.2.7.7). Catalysed by 2-oxoisovalerate ferredoxin oxidoreductase beta subunit: NKF70_07605; 2-oxoisovalerate ferredoxin oxidoreductase delta subunit: NKF70_07595.
* Oxaloacetate <=> L-Aspartate. L-Aspartate + 2-Oxoglutarate <=> Oxaloacetate + L-Glutamate (R00355, EC 2.6.1.1). Catalysed by aspartate aminotransferase: NKF70_03085.
* alpha-Isopropylmalate => (2R,3S)-3-Isopropylmalate. (2R,3S)-3-Isopropylmalate <=> alpha-Isopropylmalate (R10170, EC 4.2.1.33). Catalysed by 3-isopropylmalate/(R)-2-methylmalate dehydratase large subunit: hacA; 3-isopropylmalate/(R)-2-methylmalate dehydratase small subunit: NKF70_06210.
* (2R,3S)-3-Isopropylmalate => 4-Methyl-2-oxopentanoate. (2R,3S)-3-Isopropylmalate + NAD+ <=> 4-Methyl-2-oxopentanoate + CO2 + NADH + H+ (R10052, EC 1.1.1.85). Catalysed by 3-isopropylmalate dehydrogenase: NKF70_06205.
* 4-Methyl-2-oxopentanoate <=> L-Leucine. L-Leucine + 2-Oxoglutarate <=> 4-Methyl-2-oxopentanoate + L-Glutamate (R01090, EC 2.6.1.42). Catalysed by branched-chain amino acid aminotransferase: NKF70_06560.
* 4-Methyl-2-oxopentanoate => 3-Methylbutanoyl-CoA. 4-Methyl-2-oxopentanoate + CoA + NAD+ <=> 3-Methylbutanoyl-CoA + CO2 + NADH + H+ (R01651, EC 1.2.1.25). Catalysed by dihydrolipoyl dehydrogenase: NKF70_09835.
* 4-Methyl-2-oxopentanoate => 3-Methylbutanoyl-CoA. 4-Methyl-2-oxopentanoate + CoA + 2 Oxidized ferredoxin <=> 3-Methylbutanoyl-CoA + CO2 + 2 Reduced ferredoxin + H+ (R08566, EC 1.2.7.7). Catalysed by 2-oxoisovalerate ferredoxin oxidoreductase beta subunit: NKF70_07605; 2-oxoisovalerate ferredoxin oxidoreductase delta subunit: NKF70_07595.
* L-Alanine <=> Pyruvate. L-Alanine + Glyoxylate <=> Pyruvate + Glycine (R00369, EC 2.6.1.-). Catalysed by 2-aminoadipate transaminase: NKF70_03100.
* 2-(2'-Methylthio)ethylmalic acid <=> 3-(2'-Methylthio)ethylmalic acid (R08620, EC 4.2.1.170). Catalysed by 3-isopropylmalate/(R)-2-methylmalate dehydratase large subunit: hacA.
* Links 2-Oxo-5-methylthiopentanoic acid and Homomethionine. 2-Oxo-5-methylthiopentanoic acid + L-Amino acid <=> Homomethionine + 2-Oxo acid (R08622, EC 2.6.1.-). Catalysed by branched-chain amino acid aminotransferase: NKF70_06560.
* 2-(3'-Methylthio)propylmalic acid <=> 3-(3'-Methylthio)propylmalic acid (R08624, EC 4.2.1.170). Catalysed by 3-isopropylmalate/(R)-2-methylmalate dehydratase large subunit: hacA.
* Links 2-Oxo-6-methylthiohexanoic acid and Dihomomethionine. 2-Oxo-6-methylthiohexanoic acid + L-Amino acid <=> Dihomomethionine + 2-Oxo acid (R08626, EC 2.6.1.-). Catalysed by branched-chain amino acid aminotransferase: NKF70_06560.
* 2-(4'-Methylthio)butylmalic acid <=> 3-(4'-Methylthio)butylmalic acid (R08628, EC 4.2.1.170). Catalysed by 3-isopropylmalate/(R)-2-methylmalate dehydratase large subunit: hacA.
* 2-(5'-Methylthio)pentylmalic acid <=> 3-(5'-Methylthio)pentylmalic acid (R08634, EC 4.2.1.170). Catalysed by 3-isopropylmalate/(R)-2-methylmalate dehydratase large subunit: hacA.
* 2-(6'-Methylthio)hexylmalic acid <=> 3-(6'-Methylthio)hexylmalic acid (R08641, EC 4.2.1.170). Catalysed by 3-isopropylmalate/(R)-2-methylmalate dehydratase large subunit: hacA.
* 2-(7'-Methylthio)heptylmalic acid <=> 3-(7'-Methylthio)heptylmalic acid (R08645, EC 4.2.1.170). Catalysed by 3-isopropylmalate/(R)-2-methylmalate dehydratase large subunit: hacA.

## Modules complete in this genome
* Valine/isoleucine biosynthesis, pyruvate => valine / 2-oxobutanoate => isoleucine (M00019)
* Isoleucine biosynthesis, pyruvate => 2-oxobutanoate (M00535)
* 2-Oxocarboxylic acid chain extension, 2-oxoglutarate => 2-oxoadipate => 2-oxopimelate => 2-oxosuberate (M00608)
* Leucine biosynthesis, 2-oxoisovalerate => 2-oxoisocaproate (M00432)
* Pyruvate oxidation, pyruvate => acetyl-CoA (M00307)
